Cardiolipin Biosynthesis CL(i-13:0/20:0/20:0/20:0) (PW334685)

Organism: Mus musculus
Category: Metabolic
Propagated by homology from PW247937

Description:
Cardiolipin (CL) is an important component of the inner mitochondrial membrane where it constitutes about 20% of the total lipid composition. It is essential for the optimal function of numerous enzymes that are involved in mitochondrial energy metabolism (Wikipedia). Cardiolipin biosynthesis occurs mainly in the mitochondria, but there also exists an alternative synthesis route for CDP-diacylglycerol that takes place in the endoplasmic reticulum. This second route may supplement this pathway. All membrane-localized enzymes are coloured dark green in the image. First, dihydroxyacetone phosphate (or glycerone phosphate) from glycolysis is used by the cytosolic enzyme glycerol-3-phosphate dehydrogenase [NAD(+)] to synthesize sn-glycerol 3-phosphate. Second, the mitochondrial outer membrane enzyme glycerol-3-phosphate acyltransferase esterifies an acyl-group to the sn-1 position of sn-glycerol 3-phosphate to form 1-acyl-sn-glycerol 3-phosphate (lysophosphatidic acid or LPA). Third, the enzyme 1-acyl-sn-glycerol-3-phosphate acyltransferase converts LPA into phosphatidic acid (PA or 1,2-diacyl-sn-glycerol 3-phosphate) by esterifying an acyl-group to the sn-2 position of the glycerol backbone. PA is then transferred to the inner mitochondrial membrane to continue cardiolipin synthesis. Fourth, magnesium-dependent phosphatidate cytidylyltransferase catalyzes the conversion of PA into CDP-diacylglycerol. Fifth, CDP-diacylglycerol--glycerol-3-phosphate 3-phosphatidyltransferase synthesizes phosphatidylglycerophosphate (PGP). Sixth, phosphatidylglycerophosphatase and protein-tyrosine phosphatase dephosphorylates PGP to form phosphatidylglycerol (PG). Last, cardiolipin synthase catalyzes the synthesis of cardiolipin by transferring a phosphatidyl group from a second CDP-diacylglycerol to PG. It requires a divalent metal cation cofactor.

Reactions among these elements:
1. Dihydroxyacetone phosphate + NADH => Glycerol 3-phosphate + NAD; enzyme: Glycerol-3-phosphate dehydrogenase [NAD(+)], cytoplasmic (Gpd1)
2. Isotridecanoyl-CoA + Glycerol 3-phosphate => Coenzyme A + LysoPA(i-13:0/0:0); enzyme: Glycerol-3-phosphate acyltransferase

Proteins:
Glycerol-3-phosphate dehydrogenase [NAD(+)], cytoplasmic (Gpd1, P13707); Glycerol-3-phosphate dehydrogenase [NAD(+)], cytoplasmic (Gpd1, Q5DTS5); 1-Acyl-sn-glycerol-3-phosphate acyltransferase epsilon (Agpat5, Q9D1E8); 1-acyl-sn-glycerol-3-phosphate acyltransferase epsilon (Agpat5, Q8CGN6); Phosphatidate cytidylyltransferase 2 (Cds2, Q99L43); Phosphatidate cytidylyltransferase 2 (Cds2, Q6NSU1); CDP-diacylglycerol--glycerol-3-phosphate 3-phosphatidyltransferase, mitochondrial (Pgs1, Q8BHF7); CDP-diacylglycerol--glycerol-3-phosphate 3-phosphatidyltransferase, mitochondrial (Pgs1, Q8R4R7); Phosphatidylglycerophosphatase and protein-tyrosine phosphatase 1 (Ptpmt1, Q66GT5); Phosphatidylglycerophosphatase and protein-tyrosine phosphatase 1 (Ptpmt1, Q9D622); Glycerol-3-phosphate acyltransferase; Cardiolipin synthase

Genes in the diagram:
Gpam, Crls1

Metabolites:
CDP-DG(20:0/20:0); Coenzyme A; Cytidine monophosphate; Cytidine triphosphate; Dihydroxyacetone phosphate; Eicosanoyl-CoA; Glycerol 3-phosphate; Hydrogen Ion; Isotridecanoyl-CoA; LysoPA(i-13:0/0:0); NAD; NADH; PG(16:0/16:0); Phosphate; Pyrophosphate; Water